Carbohydrates and related molecules in an organism or community that the file does not name
Subsystem of SRR9275106.asm1 (Gibbons-Lab/2021_microbiome_course_data), a genome-scale metabolic model of an organism or community that the file does not name. It holds 7 reactions and 5 genes.
The model file names no subsystems; reactions are grouped by the subsystem or pathway that their identifiers have in BiGG, VMH, KEGG or MetaCyc, so a group may be only a fragment of its pathway.

- Starch -> Dextrin in the extracellular space. Alpha amylase (EC 3.2.1.1), encoded by k141_15_1.
- L-Arabinose + H+ + NADPH <-> L Arabinitol + NADP+ in the cytosol. Arabinose reductase (EC 1.1.1.2, 1.1.1.21), encoded by k141_63_49.
- ATP + D Gluconate <-> 6-Phospho-D-gluconate + ADP + H+ in the cytosol. Gluconokinase (EC 2.7.1.12), no gene assigned.
- Alpha L Arabinan + 3 H2O -> 3 L-Arabinose in the extracellular space. Alpha N arabinofuranosidase, encoded by k141_3_7.
- 2-Methylcitrate <-> Methylisocitrate in the cytosol. Methyl cis aconitase, no gene assigned.
- Dextrin + 2 H2O -> 2 D-Glucose in the cytosol. Maltodextrin glucosidase  dextrin, encoded by k141_56_4.
- H+ + L-tartrate -> CO2 + (R)-Glycerate in the cytosol. Tartrate decarboxylase (EC 4.1.1.73), encoded by k141_70_23.

Genes: k141_15_1, k141_63_49, k141_3_7, k141_56_4, k141_70_23